Xenobiotics metabolism in Streptococcus agalactiae ILRI005
Subsystem of AGORA2 Streptococcus agalactiae ILRI005, a genome-scale metabolic model of Streptococcus agalactiae ILRI005, version 2.01. It holds 26 reactions and 20 genes.

1. alcophosphamide:NAD+ oxidoreductase
   Aldophosphamide + proton + Nicotinamide adenine dinucleotide - reduced <-> Alcophosphamide + Nicotinamide adenine dinucleotide  (cytosol)
   Genes: MSA_RS00435 or WP_016481135.1 or MSA_RS00430

2. 2-carboxybenzaldehyde dehydrogenase
   Water + Nicotinamide adenine dinucleotide + o-Formylbenzoic acid <-> 2 proton + Nicotinamide adenine dinucleotide - reduced + Phthalate  (cytosol)
   Genes: WP_016480782.1 or MSA_RS05695

3. Cyanohydrin benzaldehyde-lyase
   Cyanohydrin <-> hydrogen cyanide + Ketone  (cytosol)
   Genes: WP_000934324.1

4. cis-3-Chloro-2-propene-1-ol:NAD+ oxidoreductase
   cis-3-Chloro-2-propene-1-ol + Nicotinamide adenine dinucleotide <-> cis-3-Chloroallyl aldehyde + proton + Nicotinamide adenine dinucleotide - reduced  (cytosol)
   Genes: WP_016481135.1 or MSA_RS00435 or MSA_RS00430

5. Cyromazine hydrolase
   Cyclopropylmelamine + Water + proton <-> N-Cyclopropylammeline + Ammonium  (cytosol)
   Genes: MSA_RS08830

6. N-Cyclopropylammeline Hydrolase
   N-Cyclopropylammeline + Water + proton <-> N-Cyclopropylammelide + Ammonium  (cytosol)
   Genes: MSA_RS08830

7. N-Cyclopropylammelide Hydrolase
   N-Cyclopropylammelide + Water + proton <-> Cyanuric acid + Cyclopropylamine  (cytosol)
   Genes: MSA_RS08830

8. Dichloromethane chloride-lyase (chloride-hydrolysing)
   Dichloromethane + Water <-> 2 Hydrochloric Acid + formaldehyde  (cytosol)
   Genes: MSA_RS05900

9. formaldehyde:NAD+ oxidoreductase (mycothiol-formylating)
   formaldehyde + Mycothiol + Nicotinamide adenine dinucleotide <-> proton + Nicotinamide adenine dinucleotide - reduced + S-Formylmycothiol  (cytosol)
   Genes: MSA_RS05695 or WP_016480782.1

10. 5-deoxy-5-fluorocytidine aminohydrolase
   5-Deoxy-5-fluorocytidine + Water + proton <-> 5-Deoxy-5-fluorouridine + Ammonium  (cytosol)
   Genes: MSA_RS02915

11. N-Formimino-L-aspartate hydroxylase
   N-Formimino-L-aspartate <-> Water + Imidazolone acetate  (cytosol)
   Genes: WP_016481120.1 or MSA_RS08420

12. 5-fluorouridine monophosphate:diphosphate phospho-alpha-D-ribosyl-transferase
   5-Fluorouracil + proton + 5-Phospho-alpha-D-ribose 1-diphosphate <-> 5-Fluorouridine monophosphate + Diphosphate  (cytosol)
   Genes: WP_016480155.1 or MSA_RS00290

13. SN38 glucuronide glucuronosohydrolase
   Water + SN38 glucuronide <-> D-glucuronate + SN-38  (cytosol)
   Genes: WP_016480554.1

14. 2-Hydroxy-cyclohexan-1-one amidohydrolase
   epsilon-Caprolactam + Water <-> 6-Aminohexanoate  (cytosol)
   Genes: WP_016481120.1 or MSA_RS08420

15. Trichloroethanol:NAD+ Oxidoreductase, EC 1.1.1.1
   Chloral Hydrate + proton + Nicotinamide adenine dinucleotide - reduced -> Trichloroethanol + Water + Nicotinamide adenine dinucleotide  (cytosol)
   Genes: WP_016481135.1 or MSA_RS00435 or MSA_RS00430

16. 4-Hydroxymethylsalicylaldehyde: NAD+ Oxidoreductase
   2-Hydroxy-4-hydroxymethyl-benzaldehyde + Water + Nicotinamide adenine dinucleotide <-> 4-Hydroxymethylsalicylate + 2 proton + Nicotinamide adenine dinucleotide - reduced  (cytosol)
   Genes: WP_016480782.1 or MSA_RS05695

17. 1-Hydroxy-2-naphthaldehyde: NAD+ Oxidoreductase
   1-Hydroxy-2-naphthaldehyde + Water + Nicotinamide adenine dinucleotide <-> 1-Hydroxy-2-naphthoate + 2 proton + Nicotinamide adenine dinucleotide - reduced  (cytosol)
   Genes: MSA_RS05695 or WP_016480782.1

18. 4-hydroxy-5-phenyltetrahydro-1,3-oxazin-2-one:NAD+ oxidoreductase
   4-Hydroxy-5-phenyltetrahydro-1,3-oxazin-2-one + Nicotinamide adenine dinucleotide <-> 5-Phenyl-1,3-oxazinane-2,4-dione + proton + Nicotinamide adenine dinucleotide - reduced  (cytosol)
   Genes: MSA_RS00435 or WP_016481135.1 or MSA_RS00430

19. ATP:5-methyldeoxycytidine-5-phosphate phosphotransferase
   ATP + Deoxy-5-methylcytidylate <-> 5-Methyldeoxycytidine diphosphate + ADP  (cytosol)
   Genes: pyrH

20. 3-Methylsalicylaldehyde: NAD+ Oxidoreductase
   Water + 2-Hydroxy-3-methylbenzaldehyde + Nicotinamide adenine dinucleotide <-> 3-Methylsalicylate + 2 proton + Nicotinamide adenine dinucleotide - reduced  (cytosol)
   Genes: MSA_RS05695 or WP_016480782.1

21. 1-Naphthaldehyde: NAD+ Oxidoreductase
   1-Naphthaldehyde + Water + Nicotinamide adenine dinucleotide <-> alpha-Naphthoic acid + 2 proton + Nicotinamide adenine dinucleotide - reduced  (cytosol)
   Genes: MSA_RS05695 or WP_016480782.1

22. 2-Naphthaldehyde: NAD+ Oxidoreductase
   2-Naphthaldehyde + Water + Nicotinamide adenine dinucleotide <-> beta-Naphthoic acid + 2 proton + Nicotinamide adenine dinucleotide - reduced  (cytosol)
   Genes: WP_016480782.1 or MSA_RS05695

23. 2-phenyl-1,3-propanediol monocarbamate:NAD+ oxidoreductase
   2-Phenyl-1,3-propanediol monocarbamate + Nicotinamide adenine dinucleotide <-> 3-Carbamoyl-2-phenylpropionaldehyde + proton + Nicotinamide adenine dinucleotide - reduced  (cytosol)
   Genes: WP_016481135.1 or MSA_RS00435 or MSA_RS00430

24. trans-3-Chloro-2-propene-1-ol:NAD+ oxidoreductase
   Nicotinamide adenine dinucleotide + trans-3-Chloro-2-propene-1-ol <-> proton + Nicotinamide adenine dinucleotide - reduced + trans-3-Chloroallyl aldehyde  (cytosol)
   Genes: MSA_RS00430 or MSA_RS00435 or WP_016481135.1

25. 6-thioinosine 5-monophosphate:NAD+ oxidoreductase
   6-Thioinosine 5-monophosphate + Water + Nicotinamide adenine dinucleotide <-> 6-Thioxanthine 5-monophosphate + proton + Nicotinamide adenine dinucleotide - reduced  (cytosol)
   Genes: WP_016481397.1

26. ATP:viomycin O-phosphotransferase
   ATP + Viomycin <-> ADP + proton + O-Phosphoviomycin  (cytosol)
   Genes: WP_041165717.1 or MSA_RS07865 or WP_016480953.1 or WP_000744288.1

Genes: MSA_RS00435, WP_016481135.1, MSA_RS00430, WP_016480782.1, MSA_RS05695, WP_000934324.1, MSA_RS08830, MSA_RS05900, MSA_RS02915, WP_016481120.1, MSA_RS08420, WP_016480155.1, MSA_RS00290, WP_016480554.1, pyrH, WP_016481397.1, WP_041165717.1, MSA_RS07865, WP_016480953.1, WP_000744288.1